One subsystem of Treponema_bryantii_NK4A124_[TrebryNK4A124_FD] (thh32/MiMiC2), a genome-scale metabolic model of Treponema bryantii NK4A124: 20 reactions and 4 genes.

1. (3R)-3-Hydroxypalmitoyl-[acyl-carrier-protein]:NADP+ oxidoreductase, EC 1.1.1.100
   NADP + R-3-hydroxypalmitoyl-acyl-carrierprotein- <=> H+ + NADPH + 3-oxohexadecanoyl-acp  (cytosol)
   Genes: scaffold00007_168353_167583

2. (3R)-3-Hydroxyhexanoyl-[acyl-carrier-protein]:NADP+ oxidoreductase, EC 1.1.1.100
   NADP + D-3-Hydroxyhexanoyl-[acp] <=> H+ + NADPH + 3-Oxohexanoyl-[acp]  (cytosol)
   Genes: scaffold00007_168353_167583

3. (3R)-3-Hydroxybutanoyl-[acyl-carrier protein]:NADP+ oxidoreductase, EC 1.1.1.100
   NADP + (R)-3-Hydroxybutanoyl-[acyl-carrier protein] <=> H+ + NADPH + Acetoacetyl-ACP  (cytosol)
   Genes: scaffold00007_168353_167583

4. (3R)-3-Hydroxydodecanoyl-[acyl-carrier-protein]:NADP+ oxidoreductase, EC 1.1.1.100
   NADP + D-3-Hydroxydodecanoyl-[acp] <=> H+ + NADPH + 3-oxododecanoyl-acp  (cytosol)
   Genes: scaffold00007_168353_167583

5. (3R)-3-Hydroxyoctanoyl-[acyl-carrier-protein]:NADP+ oxidoreductase, EC 1.1.1.100
   NADP + (R)-3-Hydroxyoctanoyl-[acyl-carrier protein] <=> H+ + NADPH + 3-oxooctanoyl-acp  (cytosol)
   Genes: scaffold00007_168353_167583

6. (3R)-3-Hydroxytetradecanoyl-[acyl-carrier-protein]:NADP+ oxidoreductase, EC 1.1.1.100
   NADP + HMA <=> H+ + NADPH + 3-oxotetradecanoyl-acp  (cytosol)
   Genes: scaffold00007_168353_167583

7. Octanoyl-[acyl-carrier protein]:malonyl-[acyl-carrier-protein] C-acyltransferase (decarboxylating), EC 2.3.1.179, 2.3.1.41
   H+ + Octanoyl-ACP + Malonyl-acyl-carrierprotein- => CO2 + 3-oxodecanoyl-acp + ACP  (cytosol)
   Genes: scaffold00002_371458_372717 or scaffold00010_36186_34948 or scaffold00018_9878_8634

8. (3R)-3-Hydroxydecanoyl-[acyl-carrier-protein]:NADP+ oxidoreductase, EC 1.1.1.100
   H+ + NADPH + 3-oxodecanoyl-acp => NADP + (R)-3-Hydroxydecanoyl-[acyl-carrier protein]  (cytosol)
   Genes: scaffold00007_168353_167583

9. 3-oxoacyl-[acyl-carrier-protein] synthase III, beta-ketoacyl-ACP synthase III / 3-ketoacyl-acyl carrier protein synthase III (KAS III), EC 2.3.1.179
   Acetyl-CoA + ACP <=> CoA + Acetyl-ACP  (cytosol)
   Genes: scaffold00002_371458_372717 or scaffold00010_36186_34948 or scaffold00018_9878_8634

10. Acyl-[acyl-carrier-protein]:malonyl-[acyl-carrier-protein] C-acyltransferase (decarboxylating), EC 2.3.1.179, 2.3.1.41
   H+ + Malonyl-acyl-carrierprotein- + Acetyl-ACP => CO2 + Acetoacetyl-ACP + ACP  (cytosol)
   Genes: scaffold00002_371458_372717 or scaffold00010_36186_34948 or scaffold00018_9878_8634

11. Tetradecanoyl-[acyl-carrier protein]:malonyl-[acyl-carrier-protein] C-acyltransferase (decarboxylating), EC 2.3.1.179, 2.3.1.41
   H+ + Malonyl-acyl-carrierprotein- + Myristoyl-ACP => CO2 + 3-oxohexadecanoyl-acp + ACP  (cytosol)
   Genes: scaffold00002_371458_372717 or scaffold00010_36186_34948 or scaffold00018_9878_8634

12. dodecanoyl-[acyl-carrier-protein]:malonyl-[acyl-carrier-protein] C-acyltransferase (decarboxylating), EC 2.3.1.179, 2.3.1.41
   H+ + Malonyl-acyl-carrierprotein- + Dodecanoyl-ACP => CO2 + 3-oxotetradecanoyl-acp + ACP  (cytosol)
   Genes: scaffold00002_371458_372717 or scaffold00010_36186_34948 or scaffold00018_9878_8634

13. butyryl-[acyl-carrier protein]:malonyl-[acyl-carrier-protein] C-acyltransferase (decarboxylating), EC 2.3.1.179, 2.3.1.41
   H+ + Malonyl-acyl-carrierprotein- + Butyryl-ACP => CO2 + 3-Oxohexanoyl-[acp] + ACP  (cytosol)
   Genes: scaffold00002_371458_372717 or scaffold00010_36186_34948 or scaffold00018_9878_8634

14. Decanoyl-[acyl-carrier protein]:malonyl-[acyl-carrier-protein] C-acyltransferase (decarboxylating), EC 2.3.1.179, 2.3.1.41
   H+ + Malonyl-acyl-carrierprotein- + Decanoyl-ACP => CO2 + 3-oxododecanoyl-acp + ACP  (cytosol)
   Genes: scaffold00002_371458_372717 or scaffold00010_36186_34948 or scaffold00018_9878_8634

15. hexanoyl-[acyl-carrier protein]:malonyl-[acyl-carrier-protein] C-acyltransferase (decarboxylating), EC 2.3.1.179, 2.3.1.41
   H+ + Malonyl-acyl-carrierprotein- + Hexanoyl-ACP => CO2 + 3-oxooctanoyl-acp + ACP  (cytosol)
   Genes: scaffold00002_371458_372717 or scaffold00010_36186_34948 or scaffold00018_9878_8634

16. 3-oxoacyl-[acyl-carrier-protein] reductase (n-C12:1), EC 1.1.1.100
   H+ + NADPH + 3-oxo-cis-dodec-5-enoyl-[acyl-carrier protein] <=> NADP + (R)-3-hydroxy-cis-dodec-5-enoyl-[acyl-carrier protein]  (cytosol)
   Genes: scaffold00007_168353_167583

17. 3-oxoacyl-[acyl-carrier-protein] reductase (n-C14:1), EC 1.1.1.100
   H+ + NADPH + 3-oxo-cis-myristol-7-eoyl-[acyl-carrier protein] <=> NADP + (R)-3-hydroxy-cis-myristol-7-eoyl-[acyl-carrier protein]  (cytosol)
   Genes: scaffold00007_168353_167583

18. 3-oxoacyl-[acyl-carrier-protein] reductase (n-C16:1), EC 1.1.1.100
   H+ + NADPH + 3-oxo-cis-palm-9-eoyl-[acyl-carrier protein] <=> NADP + (R)-3-hydroxy-cis-palm-9-eoyl-[acyl-carrier protein]  (cytosol)
   Genes: scaffold00007_168353_167583

19. 3-oxoacyl-[acyl-carrier-protein] reductase (n-C18:0), EC 1.1.1.100
   H+ + NADPH + 3-Oxooctadecanoyl-[acyl-carrier protein] <=> NADP + R-3-Hydroxyoctadecanoyl-acyl-carrierprotein-  (cytosol)
   Genes: scaffold00007_168353_167583

20. 3-oxoacyl-[acyl-carrier-protein] reductase (n-C18:1), EC 1.1.1.100
   H+ + NADPH + 3-oxo-cis-vacc-11-enoyl-[acyl-carrier protein] <=> NADP + (R)-3-hydroxy-cis-vacc-11-enoyl-[acyl-carrier protein]  (cytosol)
   Genes: scaffold00007_168353_167583

Genes: scaffold00007_168353_167583, scaffold00002_371458_372717, scaffold00010_36186_34948, scaffold00018_9878_8634

Subsystem: cis-vaccenate biosynthesis